1100700.0 (lanl/friendlyNets): Tyrosine metabolism
Organism: Limnohabitans sp. 2KL-3
9 reactions and 16 genes.
The model file names no subsystems; reactions are grouped by the subsystem or pathway that their identifiers have in BiGG, VMH, KEGG or MetaCyc, so a group may be only a fragment of its pathway.

- 2,4-Dihydroxyhept-2-enedioate → Pyruvate + 4-Oxobutanoate in the cytosol. rxn01203 (EC 4.1.2.-), encoded by WP_089954700.1 or WP_089952190.1.
- Pyruvate + L-Tyrosine → L-Alanine + p-hydroxyphenylpyruvate in the cytosol. L-tyrosine:pyruvate aminotransferase (EC 2.6.1.58), no gene assigned.
- Homoprotocatechuate + O2 → 5-Carboxymethyl-2-hydroxymuconic semialdehyde + H+ in the cytosol. 3,4-Dihydroxyphenylacetate:oxygen 2,3-oxidoreductase (decyclizing) (EC 1.13.11.15), encoded by WP_089952194.1.
- H2O + NAD + 5-Carboxymethyl-2-hydroxymuconic semialdehyde → NADH + 2 H+ + 5-Carboxymethyl-2-hydroxymuconate in the cytosol. 5-carboxymethyl-2-hydroxymuconic-semialdehyde:NAD+ oxidoreductase (EC 1.1.1.312, 1.2.1.45, 1.2.1.60), encoded by WP_089952200.1.
- 5-Carboxymethyl-2-hydroxymuconate ⇌ 5-Carboxy-2-oxohept-3-enedioate in the cytosol. 5-Carboxymethyl-2-hydroxymuconate delta2,delta4-2-oxo,delta3-isomerase (EC 5.3.3.10), encoded by WP_089952593.1.
- H+ + 5-Carboxy-2-oxohept-3-enedioate → CO2 + 2-Hydroxyhepta-2,4-dienedioate in the cytosol. 5-Oxopent-3-ene-1,2,5-tricarboxylate carboxy-lyase (EC 4.1.1.68), encoded by WP_089952204.1 or WP_089952202.1 or WP_089952204.1.
- 2-Hydroxyhepta-2,4-dienedioate → 2-Oxohept-3-enedioate in the cytosol. rxn02885 (EC 5.3.2.M1, 5.3.3.-), encoded by WP_089952204.1 or WP_089952202.1.
- Acetoacetate + H+ + Fumarate ⇌ Fumarylacetoacetate + H2O in the cytosol. 4-fumarylacetoacetate fumarylhydrolase (EC 3.7.1.2), encoded by WP_089952146.1 or WP_089956570.1 or WP_089961270.1 or WP_089958673.1 or WP_228769230.1 or WP_089952115.1 or WP_089954252.1 or WP_089959349.1.
- 2,4-Dihydroxyhept-2-enedioate → H2O + 2-Oxohept-3-enedioate in the cytosol. rxn02883 (EC 4.2.1.-), encoded by WP_089952192.1.